2-Acyl-sn-glycero-3-phosphoglycerol (n-C12:0) metabolism (SMP0694992)

Organism: Alcaligenes faecalis
Category: Metabolite Pathway / Metabolic
Propagated by homology from SMP0653530

Summary
The metabolism of 1-Acyl-sn-glycero-3-phosphoethanolamine compounds represents a tightly coordinated sequence of biosynthetic and degradative processes that connect lipid metabolism with central carbon pathways such as glycolysis. The pathway typically begins with the formation of glycerol 3-phosphate, generated through the NADPH-dependent reduction of dihydroxyacetone phosphate (DHAP) by glycerol-3-phosphate dehydrogenase, linking the lipid pathway to glycolytic intermediates. This glycerol 3-phosphate then serves as a foundational scaffold for phospholipid biosynthesis. In the first acylation step, glycerol-3-phosphate acyltransferase transfers an acyl group from a corresponding acyl-CoA (such as lauroyl-, myristoyl-, or palmitoyl-CoA) to the sn-1 position, producing a lysophosphatidic acid (LysoPA) species. A second acyl chain, typically unsaturated, is added at the sn-2 position by 1-acylglycerol-3-phosphate O-acyltransferase, forming a fully acylated phosphatidic acid (PA). This PA is then activated by CDP-diglyceride synthetase using cytidine triphosphate (CTP) to yield CDP-diacylglycerol (CDP-DG), a key intermediate in the biosynthesis of phospholipids. Through the action of phosphatidylserine synthase, L-serine is incorporated to form phosphatidylserine (PS), which is subsequently decarboxylated by phosphatidylserine decarboxylase to produce phosphatidylethanolamine (PE). This PE can then undergo N-acylation of its ethanolamine headgroup, catalyzed by phospholipase A1, which transfers an additional acyl group (often saturated) from an acyl-CoA to form 1-Acyl-sn-glycero-3-phosphoethanolamine (N-acyl-PE). At this point, the N-acyl-PE molecule may function as a membrane-associated signaling or structural lipid. However, it can also be routed back into central metabolism. Glycerophosphoryl diester phosphodiesterase hydrolyzes the compound to yield 1-acyl-sn-glycerol 3-phosphate, ethanolamine, and a proton. The liberated ethanolamine is further catabolized by ethanolamine ammonia-lyase, which converts it into acetaldehyde and ammonia. Acetaldehyde is then oxidized by acetaldehyde dehydrogenase in the presence of NAD⁺ and Coenzyme A to form acetyl-CoA, a core metabolic intermediate that feeds directly into the TCA cycle or glycolysis via the acetyl-CoA.